# Cardiolipin Biosynthesis CL(16:0/22:5(7Z,10Z,13Z,16Z,19Z)/16:0/16:1(9Z)) (SMP0207991)

Organism: Homo sapiens
Category: Metabolite Pathway / Metabolic

## Reactions among these elements
1. Dihydroxyacetone phosphate + NADH => Glycerol 3-phosphate + NAD; enzyme: Glycerol-3-phosphate dehydrogenase [NAD(+)], cytoplasmic (GPD1)
2. LysoPA(16:0/0:0) + Clupanodonoyl-CoA => PA(16:0/22:5(7Z,10Z,13Z,16Z,19Z)) + Coenzyme A; enzyme: 1-Acyl-sn-glycerol-3-phosphate acyltransferase epsilon (AGPAT5)
3. Cytidine triphosphate + PA(16:0/22:5(7Z,10Z,13Z,16Z,19Z)) => Pyrophosphate + CDP-DG(16:0/22:5(7Z,10Z,13Z,16Z,19Z)); enzyme: Phosphatidate cytidylyltransferase 2 (CDS2)
4. CDP-DG(16:0/22:5(7Z,10Z,13Z,16Z,19Z)) + Glycerol 3-phosphate => PGP(16:0/22:5(7Z,10Z,13Z,16Z,19Z)) + Cytidine monophosphate; enzyme: CDP-diacylglycerol--glycerol-3-phosphate 3-phosphatidyltransferase, mitochondrial (PGS1)

## Proteins
Glycerol-3-phosphate dehydrogenase [NAD(+)], cytoplasmic (GPD1, P21695); 1-Acyl-sn-glycerol-3-phosphate acyltransferase epsilon (AGPAT5, Q9NUQ2); Phosphatidate cytidylyltransferase 2 (CDS2, O95674); CDP-diacylglycerol--glycerol-3-phosphate 3-phosphatidyltransferase, mitochondrial (PGS1, Q32NB8); Phosphatidylglycerophosphatase and protein-tyrosine phosphatase 1 (PTPMT1, Q8WUK0); Cardiolipin synthase (CRLS1, Q9UJA2); Glycerol-3-phosphate acyltransferase

## Genes in the diagram
GPAM

## Metabolites
CDP-DG(16:0/16:1(9Z)); CDP-DG(16:0/22:5(7Z,10Z,13Z,16Z,19Z)); Clupanodonoyl-CoA; Coenzyme A; Cytidine monophosphate; Cytidine triphosphate; Dihydroxyacetone phosphate; Glycerol 3-phosphate; Hydrogen Ion; LysoPA(16:0/0:0); NAD; NADH; PA(16:0/22:5(7Z,10Z,13Z,16Z,19Z)); PG(16:0/16:0); PGP(16:0/22:5(7Z,10Z,13Z,16Z,19Z)); Phosphate; Pyrophosphate; Water

## Summary
Cardiolipin (CL) is an important component of the inner mitochondrial membrane where it constitutes about 20% of the total lipid composition. It is essential for the optimal function of numerous enzymes that are involved in mitochondrial energy metabolism (Wikipedia). Cardiolipin biosynthesis occurs mainly in the mitochondria, but there also exists an alternative synthesis route for CDP-diacylglycerol that takes place in the endoplasmic reticulum. This second route may supplement this pathway. All membrane-localized enzymes are coloured dark green in the image. First, dihydroxyacetone phosphate (or glycerone phosphate) from glycolysis is used by the cytosolic enzyme glycerol-3-phosphate dehydrogenase [NAD(+)] to synthesize sn-glycerol 3-phosphate. Second, the mitochondrial outer membrane enzyme glycerol-3-phosphate acyltransferase esterifies an acyl-group to the sn-1 position of sn-glycerol 3-phosphate to form 1-acyl-sn-glycerol 3-phosphate (lysophosphatidic acid or LPA). Third, the enzyme 1-acyl-sn-glycerol-3-phosphate acyltransferase converts LPA into phosphatidic acid (PA or 1,2-diacyl-sn-glycerol 3-phosphate) by esterifying an acyl-group to the sn-2 position of the glycerol backbone. PA is then transferred to the inner mitochondrial membrane to continue cardiolipin synthesis. Fourth, magnesium-dependent phosphatidate cytidylyltransferase catalyzes the conversion of PA into CDP-diacylglycerol. Fifth, CDP-diacylglycerol--glycerol-3-phosphate 3-phosphatidyltransferase synthesizes phosphatidylglycerophosphate (PGP). Sixth, phosphatidylglycerophosphatase and protein-tyrosine phosphatase dephosphorylates PGP to form phosphatidylglycerol (PG). Last, cardiolipin synthase catalyzes the synthesis of cardiolipin by transferring a phosphatidyl group from a second CDP-diacylglycerol to PG. It requires a divalent metal cation cofactor.

## References
PMID 16678169, PMID 21173190, PMID 22409430, PMID 18238778, PMID 16460752, PMID 24549054, PMID 7772607, PMID 14702039, PMID 17974005